One subsystem of Path2Models BMID000000141741, a genome-scale metabolic model of Salmonella enterica subsp. enterica serovar Typhi str. CT18: 5 reactions and 5 genes.
The model assigns no subsystems; reactions are grouped by the KEGG pathway of their KEGG reaction, so a group may be only a fragment of its pathway. Arrows are two-way because the pipeline did not curate directions.

1. D-glyceraldehyde-3-phosphate aldose-ketose-isomerase, EC 5.3.1.1
   glycerone phosphate <=> D-glyceraldehyde 3-phosphate  (intracellular)
   Genes: STY3789 or MetaCyc_GH9O_5045_MONOMER

2. 1D-myo-Inositol 4-phosphate phosphohydrolase, EC 3.1.3.25
   H2O + 1D-myo-inositol 4-phosphate(2-) <=> myo-inositol + phosphate  (intracellular)
   Genes: STY2792

3. 1D-myo-Inositol 3-phosphate phosphohydrolase, EC 3.1.3.25
   H2O + 1D-myo-inositol 3-phosphate(2-) <=> myo-inositol + phosphate  (intracellular)
   Genes: STY2792 or MetaCyc_GH9O_383_MONOMER

4. 1D-myo-Inositol 1-phosphate phosphohydrolase, EC 3.1.3.25
   H2O + 1D-myo-inositol 1-phosphate(2-) <=> myo-inositol + phosphate  (intracellular)
   Genes: STY2792 or MetaCyc_GH9O_383_MONOMER or MetaCyc_GH9O_2429_MONOMER

5. 1D-myo-inositol-3-phosphate lyase (isomerizing), EC 5.5.1.4
   beta-D-glucose 6-phosphate(2-) <=> 1D-myo-inositol 3-phosphate(2-)  (intracellular)

Genes: STY3789, MetaCyc_GH9O_5045_MONOMER, STY2792, MetaCyc_GH9O_383_MONOMER, MetaCyc_GH9O_2429_MONOMER

Subsystem: Inositol phosphate metabolism